BbovisT2Bo (maureencarey/paradigm): Pentose phosphate pathway
Organism: an organism or community that the file does not name
7 reactions and 5 genes.
The model file names no subsystems; reactions are grouped by the subsystem or pathway that their identifiers have in BiGG, VMH, KEGG or MetaCyc, so a group may be only a fragment of its pathway.

1. Ribose-5-phosphate isomerase, EC 5.3.1.6
   Alpha-D-Ribose 5-phosphate => D-Ribulose 5-phosphate  (cytosol)
   Genes: BBOV_III002460-t26_1-p1

2. Glucose 6-phosphate dehydrogenase, EC 1.1.1.49, 1.1.1.363
   D-Glucose 6-phosphate + NADP+ => 6-phospho-D-glucono-1,5-lactone + H+ + NADPH  (cytosol)
   Genes: BBOV_IV001600-t26_1-p1

3. Phosphogluconate dehydrogenase, EC 1.1.1.44, 1.1.1.351
   6-Phospho-D-gluconate + NADP+ => CO2 + NADPH + D-Ribulose 5-phosphate  (cytosol)
   Genes: BBOV_IV004060-t26_1-p1

4. Glucose 6 phosphate isomerase, EC 5.1.3.15, 5.3.1.9
   D-Glucose 6-phosphate => Beta D glucose 6 phosphate  (cytosol)
   Genes: BBOV_II000240-t26_1-p1

5. Beta-D-Glucose-6-phosphate NADP+ 1-oxoreductase, EC 1.1.1.49, 1.1.1.363
   Beta D glucose 6 phosphate + NADP+ => 6-phospho-D-glucono-1,5-lactone + H+ + NADPH  (cytosol)
   Genes: BBOV_IV001600-t26_1-p1

6. Phosphofructokinase (s7p), EC 2.7.1.11
   ATP + Sedoheptulose 7-phosphate => ADP + H+ + Sedoheptulose 1,7-bisphosphate  (cytosol)
   Genes: BBOV_II006170-t26_1-p1

7. Phosphogluconate Dehydrogenase
   3 6-Phospho-D-gluconate + 3 NADP+ => 3 CO2 + 3 NADPH + 3 D-Ribulose 5-phosphate  (cytosol)

Genes: BBOV_III002460-t26_1-p1, BBOV_IV001600-t26_1-p1, BBOV_IV004060-t26_1-p1, BBOV_II000240-t26_1-p1, BBOV_II006170-t26_1-p1